Organism: Bacteroides sp. D1
Category: Metabolite Pathway / Metabolic
Propagated by homology from SMP0001906

Summary
The pathway can start in various spots. First step in this case starts with NADH interacting with a menaquinone oxidoreductase resulting in the release of a NADH and a hydrogen Ion, at the same time in the inner membrane a menaquinone interacts with 2 electrons and 2 hydrogen ions thus releasing a menaquinol. This allows for 4 hydrogen ions to be transferred from the cytosol to the periplasmic space. The menaquinol then interacts with a dimethyl sulfoxide reductase resulting in the release of 2 hydrogen ion and 2 electrons. At the same time dimethyl sulfoxide and 2 hydrogen ions interact with the enzyme resulting in the release of a dimethyl sulfide and a water molecule, this reaction happening in the periplasmic space. The second set of reactions starts with a hydrogen interacting with a menaquinone oxidoreductase resulting in the release of two electrons being released into the inner membrane which then react with with 2 hydrogen ion and a menaquinone to produce a menaquinol. This menaquinol then reacts with a trimethylamine N-oxide reductase following the same steps as mentioned before. The third set of reactions starts with with formate interacting with a formate dehydrogenase-O resulting in a release of carbon dioxide and a hydrogen ion, this releases 2 electrons that interact with a menaquinone and two hydrogen ions. This releases a menaquinol which then reacts with a trimethylamine N-oxide reductase following the same steps as mentioned before

Pathway: Dimethyl Sulfoxide Electron Transfer (SMP0463569)